Transport in an organism or community that the file does not name (part 4 of 4)
Subsystem of model_updatedBiggDatabase (BioSystemsUM/bit-analysis), a genome-scale metabolic model of an organism or community that the file does not name. It holds 665 reactions and 52 genes.
The model file names no subsystems; reactions are grouped by the subsystem or pathway that their identifiers have in BiGG, VMH, KEGG or MetaCyc, so a group may be only a fragment of its pathway.

- hxan p Hypoxanthine [periplasm] ⇌ hxan c Hypoxanthine [cytosol]. hxan p⇌hxan c, no gene assigned.
- malttr e Maltotriose C18H32O16 [extracellular space] → malttr_e_Maltotriose C18H32O16_C18H32O16 [outside]. malttr_e⇌, no gene assigned.
- sulfac p Sulfoacetate [periplasm] + atp c ATP C10H12N5O13P3 [cytosol] + h2o c H2O H2O [cytosol] → pi c Phosphate [cytosol] + adp c ADP C10H12N5O10P2 [cytosol] + sulfac c Sulfoacetate [cytosol] + h c H+ [cytosol]. atp c+h2o c+sulfac p→adp c+h c+pi c+sulfac c, no gene assigned.
- LPS11 ST e Periplasmic lipopolysaccharide group O:11 with a short O antigen polysaccharide [extracellular space] → LPS11_ST_e_Periplasmic lipopolysaccharide group O:11 with a short O antigen polysaccharide_C300H527N7O191P4 [outside]. LPS11 ST e⇌, no gene assigned.
- xan p Xanthine [periplasm] ⇌ xan c Xanthine [cytosol]. xan p⇌xan c, no gene assigned.
- LPS3 10 L e Periplasmic lipopolysaccharide group O:3 10 with a long O antigen polysaccharide [extracellular space] → LPS3_10__L_e_Periplasmic lipopolysaccharide group O:3 10 with a long O antigen polysaccharide_C670H1117N2O471P4 [outside]. LPS3 10 L e⇌, no gene assigned.
- LPS48 VL e Periplasmic lipopolysaccharide group O:48 with a very long O antigen polysaccharide [extracellular space] → LPS48_VL_e_Periplasmic lipopolysaccharide group O:48 with a very long O antigen polysaccharide_C3070H5192N402O1796P4 [outside]. LPS48 VL e⇌, no gene assigned.
- acolipa p 4-Amino-4-deoxy-L-arabinose modified core oligosaccharide lipid A [periplasm] → acolipa e 4-Amino-4-deoxy-L-arabinose modified core oligosaccharide lipid A [extracellular space]. acolipa p→acolipa e, no gene assigned.
- cyan e Hydrogen cyanide [extracellular space] → cyan_e_Hydrogen cyanide_CHN [outside]. cyan_e⇌, no gene assigned.
- o2 e O2 O2 [extracellular space] ⇌ o2_e_O2 O2_O2 [outside]. o2_e⇌, no gene assigned.
- gln L e L-Glutamine [extracellular space] + atp c ATP C10H12N5O13P3 [cytosol] + h2o c H2O H2O [cytosol] → pi c Phosphate [cytosol] + adp c ADP C10H12N5O10P2 [cytosol] + h c H+ [cytosol] + gln L c L-Glutamine [cytosol]. atp c+h2o c+gln L e→adp c+gln L c+h c+pi c (EC 3.6.3.21), no gene assigned.
- pi e Phosphate [extracellular space] + atp c ATP C10H12N5O13P3 [cytosol] + h2o c H2O H2O [cytosol] → 2 pi c Phosphate [cytosol] + adp c ADP C10H12N5O10P2 [cytosol] + h c H+ [cytosol]. atp c+h2o c+pi e→adp c+h c+2.0pi c (EC 3.6.3.27), no gene assigned.
- but e Butyrate (n-C4:0) [extracellular space] → but_e_Butyrate (n-C4:0)_C4H7O2 [outside]. but_e⇌, no gene assigned.
- LPS54 e Extracellular lipopolysaccharide group O:54 with a short O antigen polysaccharide [extracellular space] → LPS54_e_Extracellular lipopolysaccharide group O:54 with a short O antigen polysaccharide_C338H526N23O221P4 [outside]. LPS54_e⇌, no gene assigned.
- amp e AMP C10H12N5O7P [extracellular space] → amp_e_AMP C10H12N5O7P_C10H12N5O7P [outside]. amp_e⇌, no gene assigned.
- LPS7 ST e Periplasmic lipopolysaccharide group O:7 with a short O antigen polysaccharide [extracellular space] → LPS7_ST_e_Periplasmic lipopolysaccharide group O:7 with a short O antigen polysaccharide_C300H527N7O196P4 [outside]. LPS7 ST e⇌, no gene assigned.
- LPS11 L e Periplasmic lipopolysaccharide group O:11 with a long O antigen polysaccharide [extracellular space] → LPS11__L_e_Periplasmic lipopolysaccharide group O:11 with a long O antigen polysaccharide_C820H1467N27O571P4 [outside]. LPS11 L e⇌, no gene assigned.
- metsox S L p L-Methionine Sulfoxide [periplasm] + atp c ATP C10H12N5O13P3 [cytosol] + h2o c H2O H2O [cytosol] → pi c Phosphate [cytosol] + adp c ADP C10H12N5O10P2 [cytosol] + h c H+ [cytosol] + metsox S L c L-Methionine Sulfoxide [cytosol]. atp c+h2o c+metsox S L p→adp c+h c+metsox S L c+pi c, no gene assigned.
- atp c ATP C10H12N5O13P3 [cytosol] + h2o c H2O H2O [cytosol] + eca4colipa p (enterobacterial common antigen)x4 core oligosaccharide lipid A [periplasm] → pi c Phosphate [cytosol] + adp c ADP C10H12N5O10P2 [cytosol] + h c H+ [cytosol] + eca4colipa e (enterobacterial common antigen)x4 core oligosaccharide lipid A [extracellular space]. atp c+h2o c+eca4colipa p→adp c+h c+pi c+eca4colipa e, no gene assigned.
- airs p Aminoimidazole-riboside [periplasm] ⇌ airs c Aminoimidazole-riboside [cytosol]. airs p⇌airs c, no gene assigned.
- gthox e Oxidized glutathione [extracellular space] → gthox_e_Oxidized glutathione_C20H30N6O12S2 [outside]. gthox_e⇌, no gene assigned. Closed in the default model.
- val L p L-Valine [periplasm] + atp c ATP C10H12N5O13P3 [cytosol] + h2o c H2O H2O [cytosol] → pi c Phosphate [cytosol] + adp c ADP C10H12N5O10P2 [cytosol] + h c H+ [cytosol] + val L c L-Valine [cytosol]. atp c+h2o c+val L p→adp c+h c+pi c+val L c, no gene assigned.
- dgmp e DGMP C10H12N5O7P [extracellular space] → dgmp_e_DGMP C10H12N5O7P_C10H12N5O7P [outside]. dgmp_e⇌, no gene assigned.
- 23camp e 2',3'-Cyclic AMP [extracellular space] → 23camp_e_2',3'-Cyclic AMP_C10H11N5O6P [outside]. 23camp_e⇌, no gene assigned.
- udcpo5 p Undecaprenyl diphosphate galactose-rhamnose-mannose-abequose-acetyl [periplasm] → udcpo5 e Undecaprenyl diphosphate galactose-rhamnose-mannose-abequose-acetyl [extracellular space]. udcpo5 p→udcpo5 e, no gene assigned.
- udcpo5 e Undecaprenyl diphosphate galactose-rhamnose-mannose-abequose-acetyl [extracellular space] → udcpo5_e_Undecaprenyl diphosphate galactose-rhamnose-mannose-abequose-acetyl_C81H134O25P2 [outside]. udcpo5_e⇌, no gene assigned.
- LPS47 ST e Extracellular lipopolysaccharide group O:47 with a short O antigen polysaccharide [extracellular space] → LPS47_ST_e_Extracellular lipopolysaccharide group O:47 with a short O antigen polysaccharide_C305H552N17O181P4 [outside]. LPS47 ST e⇌, no gene assigned.
- frmd c Formamide [cytosol] ⇌ frmd p Formamide [periplasm]. frmd c⇌frmd p, no gene assigned.
- pa181 c 1,2-dioctadec-11-enoyl-sn-glycerol 3-phosphate [cytosol] + atp c ATP C10H12N5O13P3 [cytosol] + h2o c H2O H2O [cytosol] → pi c Phosphate [cytosol] + adp c ADP C10H12N5O10P2 [cytosol] + h c H+ [cytosol] + pa181 p 1,2-dioctadec-11-enoyl-sn-glycerol 3-phosphate [periplasm]. atp c+h2o c+pa181 c→adp c+h c+pi c+pa181 p, encoded by NP_215789.
- LPS38 L e Extracellular lipopolysaccharide group O:38 with a long O antigen polysaccharide [extracellular space] → LPS38__L_e_Extracellular lipopolysaccharide group O:38 with a long O antigen polysaccharide_C1020H1817N52O721P4 [outside]. LPS38 L e⇌, no gene assigned.
- LPS39 L e Periplasmic lipopolysaccharide group O:39 with a long O antigen polysaccharide [extracellular space] → LPS39__L_e_Periplasmic lipopolysaccharide group O:39 with a long O antigen polysaccharide_C870H1542N52O546P4 [outside]. LPS39 L e⇌, no gene assigned.
- udcpp p Undecaprenyl phosphate [periplasm] → udcpp c Undecaprenyl phosphate [cytosol]. udcpp p→udcpp c, no gene assigned.
- LPS50 ST e Periplasmic lipopolysaccharide group O:50 with a short O antigen polysaccharide [extracellular space] → LPS50_ST_e_Periplasmic lipopolysaccharide group O:50 with a short O antigen polysaccharide_C340H597N12O211P4 [outside]. LPS50 ST e⇌, no gene assigned.
- LPS35 L e Periplasmic lipopolysaccharide group O:35 with a long O antigen polysaccharide [extracellular space] → LPS35__L_e_Periplasmic lipopolysaccharide group O:35 with a long O antigen polysaccharide_C970H1742N27O621P4 [outside]. LPS35 L e⇌, no gene assigned.
- LPS43 ST e Periplasmic lipopolysaccharide group O:43 with a short O antigen polysaccharide [extracellular space] → LPS43_ST_e_Periplasmic lipopolysaccharide group O:43 with a short O antigen polysaccharide_C340H597N12O216P4 [outside]. LPS43 ST e⇌, no gene assigned.
- LPS51 ST e Extracellular lipopolysaccharide group O:51 with a short O antigen polysaccharide [extracellular space] → LPS51_ST_e_Extracellular lipopolysaccharide group O:51 with a short O antigen polysaccharide_C350H612N17O221P4 [outside]. LPS51 ST e⇌, no gene assigned.
- LPS40 ST e Extracellular lipopolysaccharide group O:40 with a short O antigen polysaccharide [extracellular space] → LPS40_ST_e_Extracellular lipopolysaccharide group O:40 with a short O antigen polysaccharide_C350H612N17O221P4 [outside]. LPS40 ST e⇌, no gene assigned.
- LPS21 L e Extracellular lipopolysaccharide group O:21 with a long O antigen polysaccharide [extracellular space] → LPS21__L_e_Extracellular lipopolysaccharide group O:21 with a long O antigen polysaccharide_C1070H1892N77O721P4 [outside]. LPS21 L e⇌, no gene assigned.
- pydx e Pyridoxal [extracellular space] ⇌ pydx p Pyridoxal [periplasm]. pydx e⇌pydx p, no gene assigned.
- pydx p Pyridoxal [periplasm] → pydx c Pyridoxal [cytosol]. pydx p→pydx c, no gene assigned.
- LPS39 ST e Periplasmic lipopolysaccharide group O:39 with a short O antigen polysaccharide [extracellular space] → LPS39_ST_e_Periplasmic lipopolysaccharide group O:39 with a short O antigen polysaccharide_C310H542N12O186P4 [outside]. LPS39 ST e⇌, no gene assigned.
- LPS38 ST e Extracellular lipopolysaccharide group O:38 with a short O antigen polysaccharide [extracellular space] → LPS38_ST_e_Extracellular lipopolysaccharide group O:38 with a short O antigen polysaccharide_C340H597N12O221P4 [outside]. LPS38 ST e⇌, no gene assigned.
- LPS57 ST e Extracellular lipopolysaccharide group O:57 with a short O antigen polysaccharide [extracellular space] → LPS57_ST_e_Extracellular lipopolysaccharide group O:57 with a short O antigen polysaccharide_C340H597N12O211P4 [outside]. LPS57 ST e⇌, no gene assigned.
- LPS35 ST e Periplasmic lipopolysaccharide group O:35 with a short O antigen polysaccharide [extracellular space] → LPS35_ST_e_Periplasmic lipopolysaccharide group O:35 with a short O antigen polysaccharide_C330H582N7O201P4 [outside]. LPS35 ST e⇌, no gene assigned.
- colipa20Oag p O-antigen-x20-core-oligosaccharide-lipid-A [periplasm] → colipa20Oag e O-antigen-x20-core-oligosaccharide-lipid-A [extracellular space]. colipa20Oag p→colipa20Oag e, no gene assigned.
- 12dgr181 p 1,2-Diacyl-sn-glycerol (dioctadec-11-enoyl, n-C18:1) [periplasm] → 12dgr181 c 1,2-Diacyl-sn-glycerol (dioctadec-11-enoyl, n-C18:1) [cytosol]. 12dgr181 p→12dgr181 c, no gene assigned.
- 3hcinnm e 3-hydroxycinnamic acid [extracellular space] → 3hcinnm_e_3-hydroxycinnamic acid_C9H7O3 [outside]. 3hcinnm_e⇌, no gene assigned.
- anhgm e N-Acetyl-D-glucosamine(anhydrous)N-Acetylmuramic acid [extracellular space] → anhgm_e_N-Acetyl-D-glucosamine(anhydrous)N-Acetylmuramic acid_C19H29N2O12 [outside]. anhgm_e⇌, no gene assigned.
- 12ppd S p (S)-Propane-1,2-diol [periplasm] ⇌ 12ppd S c (S)-Propane-1,2-diol [cytosol]. 12ppd S p⇌12ppd S c, no gene assigned.
- hg2 e Mercury charged 2 Hg [extracellular space] → hg2_e_Mercury charged 2 Hg_Hg [outside]. hg2_e⇌, no gene assigned.
- LPS50 L e Extracellular lipopolysaccharide group O:50 with a long O antigen polysaccharide [extracellular space] → LPS50__L_e_Extracellular lipopolysaccharide group O:50 with a long O antigen polysaccharide_C1020H1817N52O671P4 [outside]. LPS50 L e⇌, no gene assigned.
- minohp e Myo-Inositol hexakisphosphate [extracellular space] → minohp_e_Myo-Inositol hexakisphosphate_C6H6O24P6 [outside]. minohp_e⇌, no gene assigned.
- LPS16 L e Extracellular lipopolysaccharide group O:16 with a long O antigen polysaccharide [extracellular space] → LPS16__L_e_Extracellular lipopolysaccharide group O:16 with a long O antigen polysaccharide_C1020H1817N52O671P4 [outside]. LPS16 L e⇌, no gene assigned.
- atp c ATP C10H12N5O13P3 [cytosol] + h2o c H2O H2O [cytosol] + pa160 c 1,2-dihexadecanoyl-sn-glycerol 3-phosphate [cytosol] → pi c Phosphate [cytosol] + adp c ADP C10H12N5O10P2 [cytosol] + h c H+ [cytosol] + pa160 p 1,2-dihexadecanoyl-sn-glycerol 3-phosphate [periplasm]. atp c+h2o c+pa160 c→adp c+h c+pi c+pa160 p, encoded by NP_215789.
- gln L p L-Glutamine [periplasm] + atp c ATP C10H12N5O13P3 [cytosol] + h2o c H2O H2O [cytosol] → pi c Phosphate [cytosol] + adp c ADP C10H12N5O10P2 [cytosol] + h c H+ [cytosol] + gln L c L-Glutamine [cytosol]. atp c+h2o c+gln L p→adp c+gln L c+h c+pi c (EC 3.6.3.21), no gene assigned.
- LPS21 ST e Extracellular lipopolysaccharide group O:21 with a short O antigen polysaccharide [extracellular space] → LPS21_ST_e_Extracellular lipopolysaccharide group O:21 with a short O antigen polysaccharide_C350H612N17O221P4 [outside]. LPS21 ST e⇌, no gene assigned.
- LPS65 ST e Periplasmic lipopolysaccharide group O:65 with a short O antigen polysaccharide [extracellular space] → LPS65_ST_e_Periplasmic lipopolysaccharide group O:65 with a short O antigen polysaccharide_C310H542N12O196P4 [outside]. LPS65 ST e⇌, no gene assigned.
- LPS40 L e Extracellular lipopolysaccharide group O:40 with a long O antigen polysaccharide [extracellular space] → LPS40__L_e_Extracellular lipopolysaccharide group O:40 with a long O antigen polysaccharide_C1070H1892N77O721P4 [outside]. LPS40 L e⇌, no gene assigned.
- h2s c Hydrogen sulfide [cytosol] ⇌ h2s e Hydrogen sulfide [extracellular space]. h2s c⇌h2s e, no gene assigned.
- h2s e Hydrogen sulfide [extracellular space] → h2s_e_Hydrogen sulfide_H2S [outside]. h2s_e⇌, no gene assigned.
- hacolipa e Hepta-acylated core oligosaccharide lipid A (E. coli) [extracellular space] → hacolipa_e_Hepta-acylated core oligosaccharide lipid A (E. coli)_C192H333N2O101P4 [outside]. hacolipa_e⇌, no gene assigned.
- atp c ATP C10H12N5O13P3 [cytosol] + h2o c H2O H2O [cytosol] + o16a4colipa p (O16 antigen)x4 core oligosaccharide lipid A [periplasm] → pi c Phosphate [cytosol] + adp c ADP C10H12N5O10P2 [cytosol] + h c H+ [cytosol] + o16a4colipa e (O16 antigen)x4 core oligosaccharide lipid A [extracellular space]. atp c+h2o c+o16a4colipa p→adp c+h c+pi c+o16a4colipa e, no gene assigned.
- o16a4colipa e (O16 antigen)x4 core oligosaccharide lipid A [extracellular space] → o16a4colipa_e_(O16 antigen)x4 core oligosaccharide lipid A_C312H523N6O200P4 [outside]. o16a4colipa_e⇌, no gene assigned.
- kdo2lipid4 c KDO(2)-lipid IV(A) [cytosol] + atp c ATP C10H12N5O13P3 [cytosol] + h2o c H2O H2O [cytosol] → pi c Phosphate [cytosol] + adp c ADP C10H12N5O10P2 [cytosol] + h c H+ [cytosol] + kdo2lipid4 p KDO(2)-lipid IV(A) [periplasm]. atp c+h2o c+kdo2lipid4 c→adp c+h c+pi c+kdo2lipid4 p, encoded by NP_215789.
- atp c ATP C10H12N5O13P3 [cytosol] + h2o c H2O H2O [cytosol] + kdo2lipid4 p KDO(2)-lipid IV(A) [periplasm] → pi c Phosphate [cytosol] + adp c ADP C10H12N5O10P2 [cytosol] + h c H+ [cytosol] + kdo2lipid4 e KDO(2)-lipid IV(A) [extracellular space]. atp c+h2o c+kdo2lipid4 p→adp c+h c+pi c+kdo2lipid4 e, no gene assigned.
- kdo2lipid4 e KDO(2)-lipid IV(A) [extracellular space] → kdo2lipid4_e_KDO(2)-lipid IV(A)_C84H148N2O37P2 [outside]. kdo2lipid4_e⇌, no gene assigned.
- kdo2lipid4 p KDO(2)-lipid IV(A) [periplasm] → kdo2lipid4 e KDO(2)-lipid IV(A) [extracellular space]. kdo2lipid4 p→kdo2lipid4 e, no gene assigned.
- f6p e D-Fructose 6-phosphate [extracellular space] → f6p_e_D-Fructose 6-phosphate_C6H11O9P [outside]. f6p_e⇌, no gene assigned.
- isetac e Isethionic acid [extracellular space] → isetac_e_Isethionic acid_C2H5O4S [outside]. isetac_e⇌, no gene assigned.
- lipa cold c Cold adapted KDO(2)-lipid (A) [cytosol] + atp c ATP C10H12N5O13P3 [cytosol] + h2o c H2O H2O [cytosol] → pi c Phosphate [cytosol] + adp c ADP C10H12N5O10P2 [cytosol] + h c H+ [cytosol] + lipa cold p Cold adapted KDO(2)-lipid (A) [periplasm]. atp c+h2o c+lipa cold c→adp c+h c+pi c+lipa cold p, encoded by NP_215789.
- lipa cold p Cold adapted KDO(2)-lipid (A) [periplasm] → lipa cold e Cold adapted KDO(2)-lipid (A) [extracellular space]. lipa cold p→lipa cold e, no gene assigned.
- lipa cold e Cold adapted KDO(2)-lipid (A) [extracellular space] → lipa_cold_e_Cold adapted KDO(2)-lipid (A)_C114H202N2O39P2 [outside]. lipa cold e⇌, no gene assigned.
- lipa cold p Cold adapted KDO(2)-lipid (A) [periplasm] + atp c ATP C10H12N5O13P3 [cytosol] + h2o c H2O H2O [cytosol] → pi c Phosphate [cytosol] + adp c ADP C10H12N5O10P2 [cytosol] + h c H+ [cytosol] + lipa cold e Cold adapted KDO(2)-lipid (A) [extracellular space]. atp c+h2o c+lipa cold p→adp c+h c+pi c+lipa cold e, no gene assigned.
- glcur1p e D-Glucuronate 1-phosphate [extracellular space] → glcur1p_e_D-Glucuronate 1-phosphate_C6H8O10P [outside]. glcur1p_e⇌, no gene assigned.
- co2 e CO2 CO2 [extracellular space] ⇌ co2 c CO2 CO2 [cytosol]. co2 e⇌co2 c, no gene assigned.
- pa141 c 1,2-ditetradec-7-enoyl-sn-glycerol 3-phosphate [cytosol] + atp c ATP C10H12N5O13P3 [cytosol] + h2o c H2O H2O [cytosol] → pi c Phosphate [cytosol] + adp c ADP C10H12N5O10P2 [cytosol] + h c H+ [cytosol] + pa141 p 1,2-ditetradec-7-enoyl-sn-glycerol 3-phosphate [periplasm]. atp c+h2o c+pa141 c→adp c+h c+pi c+pa141 p, encoded by NP_215789.
- LPS65 L e Periplasmic lipopolysaccharide group O:65 with a long O antigen polysaccharide [extracellular space] → LPS65__L_e_Periplasmic lipopolysaccharide group O:65 with a long O antigen polysaccharide_C870H1542N52O596P4 [outside]. LPS65 L e⇌, no gene assigned.
- damp e DAMP C10H12N5O6P [extracellular space] → damp_e_DAMP C10H12N5O6P_C10H12N5O6P [outside]. damp_e⇌, no gene assigned.
- LPS17 ST e Extracellular lipopolysaccharide group O:17 with a short O antigen polysaccharide [extracellular space] → LPS17_ST_e_Extracellular lipopolysaccharide group O:17 with a short O antigen polysaccharide_C270H457N2O171P4 [outside]. LPS17 ST e⇌, no gene assigned.
- thm p Thiamin [periplasm] + atp c ATP C10H12N5O13P3 [cytosol] + h2o c H2O H2O [cytosol] → pi c Phosphate [cytosol] + adp c ADP C10H12N5O10P2 [cytosol] + h c H+ [cytosol] + thm c Thiamin [cytosol]. atp c+h2o c+thm p→adp c+h c+pi c+thm c, no gene assigned.
- LPS13 ST e Periplasmic lipopolysaccharide group O:13 with a short O antigen polysaccharide [extracellular space] → LPS13_ST_e_Periplasmic lipopolysaccharide group O:13 with a short O antigen polysaccharide_C310H542N12O191P4 [outside]. LPS13 ST e⇌, no gene assigned.
- gmp e GMP C10H12N5O8P [extracellular space] → gmp_e_GMP C10H12N5O8P_C10H12N5O8P [outside]. gmp_e⇌, no gene assigned.
- drib e Deoxyribose C5H10O4 [extracellular space] → drib_e_Deoxyribose C5H10O4_C5H10O4 [outside]. drib_e⇌, no gene assigned.
- LPS28ab ST e Periplasmic lipopolysaccharide group O:28ab with a short O antigen polysaccharide [extracellular space] → LPS28ab_ST_e_Periplasmic lipopolysaccharide group O:28ab with a short O antigen polysaccharide_C415H702N37O286P14 [outside]. LPS28ab ST e⇌, no gene assigned.
- arab D e D Arabinose C5H10O5 [extracellular space] → arab__D_e_D Arabinose C5H10O5_C5H10O5 [outside]. arab D e⇌, no gene assigned.
- LPS28ac ST e Extracellular lipopolysaccharide group O:28ac with a short O antigen polysaccharide [extracellular space] → LPS28ac_ST_e_Extracellular lipopolysaccharide group O:28ac with a short O antigen polysaccharide_C340H597N12O211P4 [outside]. LPS28ac ST e⇌, no gene assigned.
- LPS51 L e Extracellular lipopolysaccharide group O:51 with a long O antigen polysaccharide [extracellular space] → LPS51__L_e_Extracellular lipopolysaccharide group O:51 with a long O antigen polysaccharide_C1070H1892N77O721P4 [outside]. LPS51 L e⇌, no gene assigned.
- LPS17 L e Periplasmic lipopolysaccharide group O:17 with a long O antigen polysaccharide [extracellular space] → LPS17__L_e_Periplasmic lipopolysaccharide group O:17 with a long O antigen polysaccharide_C670H1117N2O471P4 [outside]. LPS17 L e⇌, no gene assigned.
- o6a4colipa e O6 antigen x4 core oligosaccharide lipid A O225H390N2O120P2 [extracellular space] → o6a4colipa_e_ O6 antigen x4 core oligosaccharide lipid A O225H390N2O120P2_O225H390N2O120P2 [outside]. o6a4colipa_e⇌, no gene assigned.
- chol e Choline C5H14NO [extracellular space] → chol_e_Choline C5H14NO_C5H14NO [outside]. chol_e⇌, no gene assigned. Closed in the default model.
- LPS13 L e Extracellular lipopolysaccharide group O:13 with a long O antigen polysaccharide [extracellular space] → LPS13__L_e_Extracellular lipopolysaccharide group O:13 with a long O antigen polysaccharide_C870H1542N52O571P4 [outside]. LPS13 L e⇌, no gene assigned.
- LPS62 ST e Periplasmic lipopolysaccharide group O:62 with a short O antigen polysaccharide [extracellular space] → LPS62_ST_e_Periplasmic lipopolysaccharide group O:62 with a short O antigen polysaccharide_C340H582N12O211P4 [outside]. LPS62 ST e⇌, no gene assigned.
- remnant1 p Residual-atoms-of-reaction-DMBZIDSYN [periplasm] ⇌ remnant1 c Residual-atoms-of-reaction-DMBZIDSYN [cytosol]. remnant1 p⇌remnant1 c, no gene assigned.
- LPS62 L e Extracellular lipopolysaccharide group O:62 with a long O antigen polysaccharide [extracellular space] → LPS62__L_e_Extracellular lipopolysaccharide group O:62 with a long O antigen polysaccharide_C1020H1742N52O671P4 [outside]. LPS62 L e⇌, no gene assigned.
- malttr p Maltotriose C18H32O16 [periplasm] + atp c ATP C10H12N5O13P3 [cytosol] + h2o c H2O H2O [cytosol] → pi c Phosphate [cytosol] + adp c ADP C10H12N5O10P2 [cytosol] + h c H+ [cytosol] + malttr c Maltotriose C18H32O16 [cytosol]. atp c+h2o c+malttr p→adp c+h c+malttr c+pi c, no gene assigned.
- g6p e D-Glucose 6-phosphate [extracellular space] → g6p_e_D-Glucose 6-phosphate_C6H11O9P [outside]. g6p_e⇌, no gene assigned.
- salchsx p Salmochelin-SX [periplasm] ⇌ salchsx c Salmochelin-SX [cytosol]. salchsx p⇌salchsx c, no gene assigned.
- LPS28ab L e Periplasmic lipopolysaccharide group O:28ab with a long O antigen polysaccharide [extracellular space] → LPS28ab__L_e_Periplasmic lipopolysaccharide group O:28ab with a long O antigen polysaccharide_C1395H2342N177O1046P54 [outside]. LPS28ab L e⇌, no gene assigned.
- glu L p L-Glutamate [periplasm] + atp c ATP C10H12N5O13P3 [cytosol] + h2o c H2O H2O [cytosol] → pi c Phosphate [cytosol] + adp c ADP C10H12N5O10P2 [cytosol] + h c H+ [cytosol] + glu L c L-Glutamate [cytosol]. atp c+h2o c+glu L p→adp c+glu L c+h c+pi c (EC 3.6.3.21), no gene assigned.
- uLa4n c Undecaprenyl phosphate-4-amino-4-deoxy-L-arabinose [cytosol] → uLa4n p Undecaprenyl phosphate-4-amino-4-deoxy-L-arabinose [periplasm]. uLa4n c→uLa4n p, no gene assigned.
- co2 e CO2 CO2 [extracellular space] ⇌ co2_e_CO2 CO2_CO2 [outside]. co2_e⇌, no gene assigned.
- cmp e CMP C9H12N3O8P [extracellular space] → cmp_e_CMP C9H12N3O8P_C9H12N3O8P [outside]. cmp_e⇌, no gene assigned.
- LPS28ac VL e Extracellular lipopolysaccharide group O:28ac with a very long O antigen polysaccharide [extracellular space] → LPS28ac_VL_e_Extracellular lipopolysaccharide group O:28ac with a very long O antigen polysaccharide_C3570H6392N202O2396P4 [outside]. LPS28ac VL e⇌, no gene assigned.
- 26dap M p Meso-2,6-Diaminoheptanedioate [periplasm] + atp c ATP C10H12N5O13P3 [cytosol] + h2o c H2O H2O [cytosol] → pi c Phosphate [cytosol] + adp c ADP C10H12N5O10P2 [cytosol] + h c H+ [cytosol] + 26dap M c Meso-2,6-Diaminoheptanedioate [cytosol]. atp c+h2o c+26dap M p→26dap M c+adp c+h c+pi c, no gene assigned.
- thrp e L-Threonine O-3-phosphate [extracellular space] → thrp_e_L-Threonine O-3-phosphate_C4H8NO6P [outside]. thrp_e⇌, no gene assigned.
- rnam e N Ribosylnicotinamide C11H15N2O5 [extracellular space] → rnam_e_N Ribosylnicotinamide C11H15N2O5_C11H15N2O5 [outside]. rnam_e⇌, no gene assigned.
- LPS9 L e Extracellular lipopolysaccharide group O:9 with a long O antigen polysaccharide [extracellular space] → LPS9__L_e_Extracellular lipopolysaccharide group O:9 with a long O antigen polysaccharide_C770H1317N2O521P4 [outside]. LPS9 L e⇌, no gene assigned.
- 23cump e 2',3'-Cyclic UMP [extracellular space] → 23cump_e_2',3'-Cyclic UMP_C9H10N2O8P [outside]. 23cump_e⇌, no gene assigned.
- pe160 c Phosphatidylethanolamine (dihexadecanoyl, n-C16:0) [cytosol] + atp c ATP C10H12N5O13P3 [cytosol] + h2o c H2O H2O [cytosol] → pi c Phosphate [cytosol] + adp c ADP C10H12N5O10P2 [cytosol] + h c H+ [cytosol] + pe160 p Phosphatidylethanolamine (dihexadecanoyl, n-C16:0) [periplasm]. atp c+h2o c+pe160 c→adp c+h c+pi c+pe160 p, encoded by NP_215789.
- LPS66 VL e Extracellular lipopolysaccharide group O:66 with a very long O antigen polysaccharide [extracellular space] → LPS66_VL_e_Extracellular lipopolysaccharide group O:66 with a very long O antigen polysaccharide_C3570H6392N202O2596P4 [outside]. LPS66 VL e⇌, no gene assigned.
- cobalt2 c Co2+ [cytosol] + atp c ATP C10H12N5O13P3 [cytosol] + h2o c H2O H2O [cytosol] → pi c Phosphate [cytosol] + adp c ADP C10H12N5O10P2 [cytosol] + h c H+ [cytosol] + cobalt2 p Co2+ [periplasm]. atp c+cobalt2 c+h2o c→adp c+h c+pi c+cobalt2 p, encoded by NP_217787 or NP_215484 or NP_214617 or NP_214606.
- arg L e L-Arginine [extracellular space] + atp c ATP C10H12N5O13P3 [cytosol] + h2o c H2O H2O [cytosol] → pi c Phosphate [cytosol] + adp c ADP C10H12N5O10P2 [cytosol] + h c H+ [cytosol] + arg L c L-Arginine [cytosol]. atp c+h2o c+arg L e→adp c+arg L c+h c+pi c (EC 3.6.3.21), no gene assigned.
- LPS9 46 27 L p Periplasmic lipopolysaccharide group O:9 46 27 with a long O antigen polysaccharide [periplasm] → LPS9_46_27__L_p_Periplasmic lipopolysaccharide group O:9 46 27 with a long O antigen polysaccharide_C770H1317N2O521P4 [outside]. LPS9 46 27 L p⇌, no gene assigned.
- met D e D-Methionine [extracellular space] + atp c ATP C10H12N5O13P3 [cytosol] + h2o c H2O H2O [cytosol] → pi c Phosphate [cytosol] + adp c ADP C10H12N5O10P2 [cytosol] + h c H+ [cytosol] + met D c D-Methionine [cytosol]. atp c+h2o c+met D e→adp c+h c+met D c+pi c, no gene assigned.
- gam6p e D-Glucosamine 6-phosphate [extracellular space] → gam6p_e_D-Glucosamine 6-phosphate_C6H13NO8P [outside]. gam6p_e⇌, no gene assigned.
- man6p e D-Mannose 6-phosphate [extracellular space] → man6p_e_D-Mannose 6-phosphate_C6H11O9P [outside]. man6p_e⇌, no gene assigned.
- ppi e Diphosphate [extracellular space] + atp c ATP C10H12N5O13P3 [cytosol] + h2o c H2O H2O [cytosol] → pi c Phosphate [cytosol] + adp c ADP C10H12N5O10P2 [cytosol] + h c H+ [cytosol] + ppi c Diphosphate [cytosol]. atp c+h2o c+ppi e→adp c+h c+pi c+ppi c, no gene assigned.
- LPS44 VL e Extracellular lipopolysaccharide group O:44 with a very long O antigen polysaccharide [extracellular space] → LPS44_VL_e_Extracellular lipopolysaccharide group O:44 with a very long O antigen polysaccharide_C3370H5992N202O2796P4 [outside]. LPS44 VL e⇌, no gene assigned.
- cgly e Cys Gly C5H10N2O3S [extracellular space] → cgly_e_Cys Gly C5H10N2O3S_C5H10N2O3S [outside]. cgly_e⇌, no gene assigned.
- ppal c Propanal [cytosol] ⇌ ppal p Propanal [periplasm]. ppal c⇌ppal p, no gene assigned.
- LPS9 46 27 ST p Periplasmic lipopolysaccharide group O:9 46 27 with a short O antigen polysaccharide [periplasm] → LPS9_46_27_ST_p_Periplasmic lipopolysaccharide group O:9 46 27 with a short O antigen polysaccharide_C290H497N2O181P4 [outside]. LPS9 46 27 ST p⇌, no gene assigned.
- xmp e Xanthosine 5'-phosphate [extracellular space] → xmp_e_Xanthosine 5'-phosphate_C10H11N4O9P [outside]. xmp_e⇌, no gene assigned.
- dha p Dihydroxyacetone [periplasm] ⇌ dha c Dihydroxyacetone [cytosol]. dha p⇌dha c, no gene assigned.
- dha e Dihydroxyacetone [extracellular space] ⇌ dha c Dihydroxyacetone [cytosol]. dha e⇌dha c, no gene assigned.
- LPS4 VL e Periplasmic lipopolysaccharide group O:XX with a very long O antigen polysaccharide [extracellular space] → LPS4_VL_e_Periplasmic lipopolysaccharide group O:XX with a very long O antigen polysaccharide_C2570H4392N2O1796P4 [outside]. LPS4 VL e⇌, no gene assigned.
- LPS7 VL e Periplasmic lipopolysaccharide group O:7 with a very long O antigen polysaccharide [extracellular space] → LPS7_VL_e_Periplasmic lipopolysaccharide group O:7 with a very long O antigen polysaccharide_C2770H4992N102O2096P4 [outside]. LPS7 VL e⇌, no gene assigned.
- pg120 c Phosphatidylglycerol (didodecanoyl, n-C12:0) [cytosol] + atp c ATP C10H12N5O13P3 [cytosol] + h2o c H2O H2O [cytosol] → pi c Phosphate [cytosol] + adp c ADP C10H12N5O10P2 [cytosol] + h c H+ [cytosol] + pg120 p Phosphatidylglycerol (didodecanoyl, n-C12:0) [periplasm]. atp c+h2o c+pg120 c→adp c+h c+pi c+pg120 p, encoded by NP_215789.
- pgp181 c Phosphatidylglycerophosphate (dioctadec-11-enoyl, n-C18:1) [cytosol] + atp c ATP C10H12N5O13P3 [cytosol] + h2o c H2O H2O [cytosol] → pi c Phosphate [cytosol] + adp c ADP C10H12N5O10P2 [cytosol] + h c H+ [cytosol] + pgp181 p Phosphatidylglycerophosphate (dioctadec-11-enoyl, n-C18:1) [periplasm]. atp c+h2o c+pgp181 c→adp c+h c+pi c+pgp181 p, encoded by NP_215789.
- LalaDgluMdap p L-alanine-D-glutamate-meso-2,6-diaminoheptanedioate [periplasm] + atp c ATP C10H12N5O13P3 [cytosol] + h2o c H2O H2O [cytosol] → pi c Phosphate [cytosol] + adp c ADP C10H12N5O10P2 [cytosol] + h c H+ [cytosol] + LalaDgluMdap c L-alanine-D-glutamate-meso-2,6-diaminoheptanedioate [cytosol]. atp c+h2o c+LalaDgluMdap p→LalaDgluMdap c+adp c+h c+pi c, no gene assigned.
- pe120 c Phosphatidylethanolamine (didodecanoyl, n-C12:0) [cytosol] + atp c ATP C10H12N5O13P3 [cytosol] + h2o c H2O H2O [cytosol] → pi c Phosphate [cytosol] + pe120 p Phosphatidylethanolamine (didodecanoyl, n-C12:0) [periplasm] + adp c ADP C10H12N5O10P2 [cytosol] + h c H+ [cytosol]. atp c+h2o c+pe120 c→adp c+h c+pi c+pe120 p, encoded by NP_215789.
- so2 e Sulfur dioxide [extracellular space] → so2_e_Sulfur dioxide_O2S [outside]. so2_e⇌, no gene assigned.
- cynt e Cyanate [extracellular space] → cynt e Cyanate CNO [outside]. cynt_e⇌, no gene assigned.
- ch4s e Methanethiol CH4S [extracellular space] → ch4s_e_Methanethiol CH4S_CH4S [outside]. ch4s_e⇌, no gene assigned.
- LPS47 VL e Extracellular lipopolysaccharide group O:47 with a very long O antigen polysaccharide [extracellular space] → LPS47_VL_e_Extracellular lipopolysaccharide group O:47 with a very long O antigen polysaccharide_C2870H5492N302O1796P4 [outside]. LPS47 VL e⇌, no gene assigned.
- chitob e Chitobiose C16H28N2O11 [extracellular space] → chitob_e_Chitobiose C16H28N2O11_C16H28N2O11 [outside]. chitob_e⇌, no gene assigned. Closed in the default model.
- LPS57 L e Extracellular lipopolysaccharide group O:57 with a long O antigen polysaccharide [extracellular space] → LPS57__L_e_Extracellular lipopolysaccharide group O:57 with a long O antigen polysaccharide_C1020H1817N52O671P4 [outside]. LPS57 L e⇌, no gene assigned.
- pydam p Pyridoxamine [periplasm] → pydam c Pyridoxamine [cytosol]. pydam p→pydam c, no gene assigned.
- LPS43 L e Periplasmic lipopolysaccharide group O:43 with a long O antigen polysaccharide [extracellular space] → LPS43__L_e_Periplasmic lipopolysaccharide group O:43 with a long O antigen polysaccharide_C1020H1817N52O696P4 [outside]. LPS43 L e⇌, no gene assigned.
- acgala e N Acetyl D galactosamine [extracellular space] → acgala_e_N Acetyl D galactosamine_C8H15NO6 [outside]. acgala_e⇌, no gene assigned.
- LPS58 VL e Extracellular lipopolysaccharide group O:58 with a very long O antigen polysaccharide [extracellular space] → LPS58_VL_e_Extracellular lipopolysaccharide group O:58 with a very long O antigen polysaccharide_C3370H5892N402O1896P4 [outside]. LPS58 VL e⇌, no gene assigned.
- gthrd p Reduced glutathione [periplasm] + atp c ATP C10H12N5O13P3 [cytosol] + h2o c H2O H2O [cytosol] → pi c Phosphate [cytosol] + adp c ADP C10H12N5O10P2 [cytosol] + h c H+ [cytosol] + gthrd c Reduced glutathione [cytosol]. atp c+h2o c+gthrd p→adp c+gthrd c+h c+pi c, no gene assigned.
- atp c ATP C10H12N5O13P3 [cytosol] + h2o c H2O H2O [cytosol] + gthrd c Reduced glutathione [cytosol] → pi c Phosphate [cytosol] + adp c ADP C10H12N5O10P2 [cytosol] + h c H+ [cytosol] + gthrd p Reduced glutathione [periplasm]. atp c+gthrd c+h2o c→adp c+h c+pi c+gthrd p, no gene assigned.
- oaa p Oxaloacetate [periplasm] + 2 h p H+ [periplasm] → 2 h c H+ [cytosol] + oaa c Oxaloacetate [cytosol]. 2.0h p+oaa p→2.0h c+oaa c, encoded by NP_216959.
- h p H+ [periplasm] + fe3hox un c Fe(III)hydoxamate, unloaded [cytosol] → h c H+ [cytosol] + fe3hox un p Fe(III)hydoxamate, unloaded [periplasm]. fe3hox un c+h p→h c+fe3hox un p, no gene assigned.
- ttdcea p Tetradecenoate (n-C14:1) [periplasm] + h p H+ [periplasm] + atp c ATP C10H12N5O13P3 [cytosol] + coa c Coenzyme A [cytosol] → amp c AMP C10H12N5O7P [cytosol] + tdecoa c Tetradecenoyl-CoA (n-C14:1CoA) [cytosol] + h c H+ [cytosol] + ppi c Diphosphate [cytosol]. atp c+coa c+h p+ttdcea p→amp c+h c+ppi c+tdecoa c, encoded by NP_214633 or NP_214918 or NP_215722 or NP_214728 or NP_216037 or YP_177983 or NP_214784 or NP_216900 or NP_218343 or NP_215574 or NP_218078 or NP_214680 or NP_214613 or NP_215943 or NP_217446 or NP_217457 or NP_217466 or NP_217021 or NP_217605.
- ala B p Beta-Alanine [periplasm] + h p H+ [periplasm] → ala B c Beta-Alanine [cytosol] + h c H+ [cytosol]. ala B p+h p→ala B c+h c, encoded by YP_177734 or NP_216220 or YP_177718 or YP_177863.
- cobalt2 c Co2+ [cytosol] + h p H+ [periplasm] → h c H+ [cytosol] + cobalt2 p Co2+ [periplasm]. cobalt2 c+h p→h c+cobalt2 p, encoded by NP_216541.
- h p H+ [periplasm] + k c Potassium [cytosol] → h c H+ [cytosol] + k p Potassium [periplasm]. k c+h p→h c+k p, encoded by NP_216123.
- nadh c Nicotinamide adenine dinucleotide - reduced [cytosol] + nadp c Nicotinamide adenine dinucleotide phosphate [cytosol] + 2 h p H+ [periplasm] → 2 h c H+ [cytosol] + nadph c Nicotinamide adenine dinucleotide phosphate - reduced [cytosol] + nad c Nicotinamide adenine dinucleotide [cytosol]. nadh c+nadp c+2.0h p→2.0h c+nad c+nadph c (EC 1.6.1.1), no gene assigned.
- h p H+ [periplasm] + atp c ATP C10H12N5O13P3 [cytosol] + coa c Coenzyme A [cytosol] + octa p Octanoate (n-C8:0) [periplasm] → amp c AMP C10H12N5O7P [cytosol] + h c H+ [cytosol] + occoa c Octanoyl-CoA (n-C8:0CoA) [cytosol] + ppi c Diphosphate [cytosol]. atp c+coa c+h p+octa p→amp c+h c+occoa c+ppi c, encoded by NP_214633 or NP_214918 or NP_215722 or NP_214728 or NP_216037 or YP_177983 or NP_214784 or NP_216900 or NP_218343 or NP_215574 or NP_218078 or NP_214680 or NP_214613 or NP_215943 or NP_217446 or NP_217457 or NP_217466 or NP_217021 or NP_217605.
- thym c Thymine C5H6N2O2 [cytosol] + h p H+ [periplasm] → h c H+ [cytosol] + thym p Thymine C5H6N2O2 [periplasm]. thym c+h p→h c+thym p, no gene assigned.
- lipoate p Lipoate [periplasm] + h p H+ [periplasm] → h c H+ [cytosol] + lipoate c Lipoate [cytosol]. h p+lipoate p→h c+lipoate c, no gene assigned.
- salchs4 p Salmochelin-S4 [periplasm] + h p H+ [periplasm] → h c H+ [cytosol] + salchs4 e Salmochelin-S4 [extracellular space]. h p+salchs4 p→h c+salchs4 e, no gene assigned.
- dca p Decanoate (n-C10:0) [periplasm] + h p H+ [periplasm] + atp c ATP C10H12N5O13P3 [cytosol] + coa c Coenzyme A [cytosol] → amp c AMP C10H12N5O7P [cytosol] + h c H+ [cytosol] + ppi c Diphosphate [cytosol] + dcacoa c Decanoyl-CoA (n-C10:0CoA) [cytosol]. atp c+coa c+dca p+h p→amp c+dcacoa c+h c+ppi c, encoded by NP_214633 or NP_214918 or NP_215722 or NP_214728 or NP_216037 or YP_177983 or NP_214784 or NP_216900 or NP_218343 or NP_215574 or NP_218078 or NP_214680 or NP_214613 or NP_215943 or NP_217446 or NP_217457 or NP_217466 or NP_217021 or NP_217605.
- btn p Biotin [periplasm] + h p H+ [periplasm] → h c H+ [cytosol] + btn c Biotin [cytosol]. btn p+h p→btn c+h c, no gene assigned.
- h p H+ [periplasm] + so4 p Sulfate [periplasm] → h c H+ [cytosol] + so4 c Sulfate [cytosol]. h p+so4 p→h c+so4 c, encoded by NP_216255.
- csn p Cytosine [periplasm] + h p H+ [periplasm] → h c H+ [cytosol] + csn c Cytosine [cytosol]. csn p+h p→csn c+h c, no gene assigned.
- tmao p Trimethylamine N-oxide [periplasm] + 2dmmql8 c 2-Demethylmenaquinol 8 [cytosol] + h p H+ [periplasm] → 2dmmq8 c 2-Demethylmenaquinone 8 [cytosol] + tma p Trimethylamine [periplasm] + h2o p H2O H2O [periplasm]. 2dmmql8 c+h p+tmao p→2dmmq8 c+h2o p+tma p, no gene assigned.